One subsystem of Path2Models BMID000000141362, a genome-scale metabolic model of Lactobacillus buchneri (strain NRRL B-30929): 69 reactions and 67 genes.
The model assigns no subsystems; reactions are grouped by the KEGG pathway of their KEGG reaction, so a group may be only a fragment of its pathway. Arrows are two-way because the pipeline did not curate directions.

reaction | equation | compartment | EC | gene rule | PMID
ATP:UMP phosphotransferase | UDP + ADP <=> ATP + UMP(2-) | intracellular | 2.7.4.14, 2.7.4.22, 2.7.4.25, 2.7.4.4 | Lbuc_0974 or Lbuc_1041 or MetaCyc_GJNY_1089_MONOMER or MetaCyc_GJNY_1022_MONOMER | -
UMP:diphosphate phospho-alpha-D-ribosyltransferase | uracil + 5-phosphoribosyl diphosphate <=> diphosphate(3-) + UMP(2-) | intracellular | 2.4.2.9 | Lbuc_0859 or Lbuc_1085 or MetaCyc_GJNY_907_MONOMER or MetaCyc_GJNY_1134_MONOMER | -
Orotidine-5'-phosphate:diphosphate phospho-alpha-D-ribosyl-transferase | orotate + 5-phosphoribosyl diphosphate <=> diphosphate(3-) + orotidine 5'-phosphate(3-) | intracellular | 2.4.2.10 | Lbuc_0384 or MetaCyc_GJNY_387_MONOMER | -
orotidine-5'-phosphate carboxy-lyase (UMP-forming) | H(+) + orotidine 5'-phosphate(3-) <=> CO(2) + UMP(2-) | intracellular | 4.1.1.23 | Lbuc_0383 or MetaCyc_GJNY_386_MONOMER | -
ATP:uridine 5'-phosphotransferase | H(+) + ADP + UMP(2-) <=> uridine + ATP | intracellular | 2.7.1.48 | Lbuc_1175 or MetaCyc_GJNY_1225_MONOMER | -
UTP:uridine 5'-phosphotransferase | 2 H(+) + UDP + UMP(2-) <=> UTP (3-) + uridine | intracellular | 2.7.1.48 | Lbuc_1175 | -
GTP:uridine 5'-phosphotransferase | H(+) + uridine + GTP <=> H(+) + GDP(2-) + UMP(2-) | intracellular | 2.7.1.48 | Lbuc_1175 or MetaCyc_GJNY_1225_MONOMER | -
GTP:cytidine 5'-phosphotransferase | H(+) + cytidine + GTP <=> H(+) + GDP(2-) + CMP | intracellular | 2.7.1.-, 2.7.1.48 | Lbuc_1175 | -
ITP:uridine 5'-phosphotransferase | 2 H(+) + UMP(2-) + IDP <=> uridine + ITP(3-) | intracellular | 2.7.1.48 | Lbuc_1175 | -
ITP:cytidine 5'-phosphotransferase | 2 H(+) + CMP + IDP <=> cytidine + ITP(3-) | intracellular | 2.7.1.48 | Lbuc_1175 | -
ATP:cytidine 5'-phosphotransferase | H(+) + CMP + ADP <=> ATP + cytidine | intracellular | 2.7.1.-, 2.7.1.48, 2.7.1.76 | Lbuc_1175 | -
UTP:cytidine 5'-phosphotransferase | 2 H(+) + UDP + CMP <=> UTP (3-) + cytidine | intracellular | 2.7.1.48 | Lbuc_1175 | -
dATP:cytidine 5'-phosphotransferase | H(+) + CMP + dADP <=> dATP + cytidine | intracellular | 2.7.1.48 | Lbuc_1175 | -
dGTP:cytidine 5'-phosphotransferase | 2 H(+) + CMP + dGDP <=> cytidine + dGTP(3-) | intracellular | 2.7.1.48 | Lbuc_1175 | -
dTTP:cytidine 5'-phosphotransferase | 2 H(+) + dTDP + CMP <=> cytidine + dTTP(3-) | intracellular | 2.7.1.48 | Lbuc_1175 | -
dCTP:cytidine 5'-phosphotransferase | 2 H(+) + CMP + dCDP <=> cytidine + dCTP(3-) | intracellular | 2.7.1.48 | Lbuc_1175 | -
dUTP:cytidine 5'-phosphotransferase | 2 H(+) + CMP + dUDP <=> cytidine + dUTP(3-) | intracellular | 2.7.1.48 | Lbuc_1175 | -
Cytidine:orthophosphate alpha-D-ribosyltransferase | cytidine + phosphate <=> alpha-D-ribose 1-phosphate(2-) + cytosine | intracellular | 2.4.2.2 | Lbuc_1674 | -
Cytosine aminohydrolase | H(+) + H2O + cytosine <=> NH4(+) + uracil | intracellular | 3.5.4.1 | Lbuc_2038 or MetaCyc_GJNY_2115_MONOMER | -
UTP:ammonia ligase (ADP-forming) | 2 H(+) + CTP(3-) + ADP + phosphate <=> UTP (3-) + NH4(+) + ATP | intracellular | 6.3.4.2 | Lbuc_1587 | -
dCMP aminohydrolase | H(+) + H2O + dCMP(2-) <=> NH4(+) + dUMP | intracellular | 3.5.4.12, 3.5.4.14 | Lbuc_0749 | -
dUTP nucleotidohydrolase | H2O + dUTP(3-) <=> H(+) + diphosphate(3-) + dUMP | intracellular | 3.6.1.19, 3.6.1.23 | Lbuc_1477 or Lbuc_0936 or MetaCyc_GJNY_1205_MONOMER or MetaCyc_GJNY_1533_MONOMER | -
ATP:dUMP phosphotransferase | dUDP + ADP <=> dUMP + ATP | intracellular | 2.7.4.14, 2.7.4.22, 2.7.4.25, 2.7.4.4, 2.7.4.9, 2.7.4.- | Lbuc_1372 | -
ATP:deoxyuridine 5'-phosphotransferase | H(+) + dUMP + ADP <=> ATP + 2'-deoxyuridine | intracellular | 2.7.1.21, 2.7.1.76 | Lbuc_0854 or MetaCyc_GJNY_902_MONOMER | -
deoxyuridine:orthophosphate 2-deoxy-D-ribosyltransferase | 2'-deoxyuridine + phosphate <=> uracil + 2-deoxy-alpha-D-ribose 1-phosphate(2-) | intracellular | 2.4.2.1, 2.4.2.2, 2.4.2.23, 2.4.2.4 | Lbuc_1676 or MetaCyc_GJNY_1742_MONOMER | -
thymidine:phosphate deoxy-alpha-D-ribosyltransferase | thymidine + phosphate <=> thymine + 2-deoxy-alpha-D-ribose 1-phosphate(2-) | intracellular | 2.4.2.2, 2.4.2.4 | MetaCyc_GJNY_1742_MONOMER | -
5-Methylcytosine aminohydrolase | H(+) + H2O + 5-methylcytosine <=> NH4(+) + thymine | intracellular | 3.5.4.1 | Lbuc_2038 | -
Cytidine aminohydrolase | H(+) + H2O + cytidine <=> NH4(+) + uridine | intracellular | 3.5.4.5 | - | -
dCTP aminohydrolase | H(+) + H2O + dCTP(3-) <=> NH4(+) + dUTP(3-) | intracellular | 3.5.4.13, 3.5.4.14 | - | -
dUTP:uridine 5'-phosphotransferase | 2 H(+) + dUDP + UMP(2-) <=> uridine + dUTP(3-) | intracellular | 2.7.1.48 | Lbuc_1175 | -
2'-Deoxyuridine 5'-triphosphate:oxydized-thioredoxin 2'-oxidoreductase | thioredoxin disulfide + H2O + dUTP(3-) <=> UTP (3-) + thioredoxin | intracellular | 1.17.4.2 | Lbuc_2266 | -
2'-Deoxyuridine 5'-diphosphate:oxidized-thioredoxin 2'-oxidoreductase | thioredoxin + UDP <=> thioredoxin disulfide + H2O + dUDP | intracellular | 1.17.4.1 | Lbuc_1380 or Lbuc_1381 or MetaCyc_GJNY_1437_MONOMER | -
ATP:dUDP phosphotransferase | H(+) + ATP + dUDP <=> dUTP(3-) + ADP | intracellular | 2.7.4.6 | - | -
NADPH:oxidized-thioredoxin oxidoreductase | H(+) + thioredoxin disulfide + NADPH <=> thioredoxin + NADP(+) | intracellular | 1.6.4.5, 1.8.1.9 | Lbuc_0488 or Lbuc_1331 or MetaCyc_GJNY_1386_MONOMER | -
2'-Deoxyuridine 5'-triphosphate:oxydized-thioredoxin 2'-oxidoreductase | thioredoxin + CTP(3-) <=> thioredoxin disulfide + H2O + dCTP(3-) | intracellular | 1.17.4.2 | Lbuc_2266 | -
dCTP:uridine 5'-phosphotransferase | 2 H(+) + dCDP + UMP(2-) <=> uridine + dCTP(3-) | intracellular | 2.7.1.48 | Lbuc_1175 | -
Deoxycytidine triphosphate:DNA deoxynucleotidyltransferase (DNA-directed) | diphosphate(3-) + DNA <=> dCTP(3-) + DNA | intracellular | 2.7.7.7 | Lbuc_0002 or Lbuc_0751 or Lbuc_0981 or Lbuc_1029 or Lbuc_1217 or Lbuc_1304 or Lbuc_1370 or Lbuc_1376 | -
ATP:dCDP phosphotransferase | H(+) + ATP + dCDP <=> dCTP(3-) + ADP | intracellular | 2.7.4.6 | - | -
deoxythymidine triphosphate:DNA deoxynucleotidyltransferase (DNA-directed) | diphosphate(3-) + DNA <=> dTTP(3-) + DNA | intracellular | 2.7.7.7 | Lbuc_0002 or Lbuc_0751 or Lbuc_0981 or Lbuc_1029 or Lbuc_1217 or Lbuc_1304 or Lbuc_1370 or Lbuc_1376 | -
dTTP:uridine 5'-phosphotransferase | 2 H(+) + dTDP + UMP(2-) <=> uridine + dTTP(3-) | intracellular | 2.7.1.48 | Lbuc_1175 | -
ATP:dTDP phosphotransferase | H(+) + dTDP + ATP <=> dTTP(3-) + ADP | intracellular | 2.7.4.6 | - | -
dATP:uridine 5'-phosphotransferase | H(+) + dADP + UMP(2-) <=> dATP + uridine | intracellular | 2.7.1.48 | Lbuc_1175 | -
dGTP:uridine 5'-phosphotransferase | 2 H(+) + dGDP + UMP(2-) <=> uridine + dGTP(3-) | intracellular | 2.7.1.48 | Lbuc_1175 | -
Uridine:phosphate alpha-D-ribosyltransferase | uridine + phosphate <=> uracil + alpha-D-ribose 1-phosphate(2-) | intracellular | 2.4.2.2, 2.4.2.3 | MetaCyc_GJNY_1742_MONOMER | -
2'-Deoxycytidine diphosphate:oxidized-thioredoxin 2'-oxidoreductase | thioredoxin + CDP <=> thioredoxin disulfide + H2O + dCDP | intracellular | 1.17.4.1 | Lbuc_1380 or Lbuc_1381 or MetaCyc_GJNY_1436_MONOMER | -
ATP:dCMP phosphotransferase | dCDP + ADP <=> dCMP(2-) + ATP | intracellular | 2.7.4.14, 2.7.4.25, 2.7.4.- | Lbuc_1041 or MetaCyc_GJNY_1089_MONOMER | -
dCDP nucleotidohydrolase | H2O + dCDP <=> H(+) + dCMP(2-) + phosphate | intracellular | 3.6.1.12, 3.6.1.15, 3.6.1.19, 3.6.1.6, 3.6.1.9 | Lbuc_1041 | -
UTP:RNA uridylyltransferase | diphosphate(3-) + A 3'-phosphopolynucleotide <=> UTP (3-) + A 3'-phosphopolynucleotide | intracellular | 2.7.7.48, 2.7.7.52, 2.7.7.6 | Lbuc_1139 or Lbuc_1588 or Lbuc_1702 or Lbuc_1734 or Lbuc_1735 | -
CTP:RNA cytidylyltransferase (DNA-directed) | A 3'-phosphopolynucleotide + CTP(3-) <=> diphosphate(3-) + A 3'-phosphopolynucleotide | intracellular | 2.7.7.48, 2.7.7.6 | Lbuc_1139 or Lbuc_1588 or Lbuc_1702 or Lbuc_1734 or Lbuc_1735 | -
Uridine triphosphate pyrophosphohydrolase | H(+) + diphosphate(3-) + UMP(2-) <=> UTP (3-) + H2O | intracellular | 3.1.3.31, 3.1.4.1, 3.6.1.19, 3.6.1.23, 3.6.1.8, 3.6.1.9 | Lbuc_0936 | -
UTP:L-glutamine amido-ligase (ADP-forming) | 2 H(+) + CTP(3-) + ADP + L-glutamate + phosphate <=> UTP (3-) + H2O + ATP + L-glutamine zwitterion | intracellular | 6.3.4.2 | Lbuc_1587 or MetaCyc_GJNY_1650_MONOMER | -
hydrogen-carbonate:L-glutamine amido-ligase (ADP-forming, carbamate-phosphorylating) | H2O + 2 ATP + L-glutamine zwitterion + bicarbonate <=> 2 H(+) + carbamoyl phosphate(2-) + 2 ADP + L-glutamate + phosphate | intracellular | 6.3.5.5 | Lbuc_0269 or Lbuc_0270 or Lbuc_1086 or Lbuc_1087 or MetaCyc_GJNY_273_MONOMER or MetaCyc_GJNY_1135_MONOMER or MetaCyc_GJNY_1136_MONOMER | -
carbamoyl-phosphate:L-aspartate carbamoyltransferase | H(+) + N-carbamoyl-L-aspartate(2-) + phosphate <=> carbamoyl phosphate(2-) + L-aspartate(1-) | intracellular | 2.1.3.2 | Lbuc_0271 or MetaCyc_GJNY_274_MONOMER | -
UTP phosphohydrolase | H(+) + H(+) + UDP + phosphate <=> UTP (3-) + H2O | intracellular | 3.1.3.31, 3.1.3.8, 3.6.1.15, 3.6.1.28, 3.6.1.3, 3.6.1.39, 3.6.1.5, 3.6.1.6, 3.6.1.9, 3.6.3.44, 3.6.4.1, 3.6.4.12, 3.6.4.13, 3.6.4.2, 3.6.4.8, 3.6.4.9 | - | -
ATP:UDP phosphotransferase | H(+) + UDP + ATP <=> UTP (3-) + ADP | intracellular | 2.7.4.6 | - | -
Deoxycytidine aminohydrolase | H(+) + H2O + 2'-deoxycytidine <=> NH4(+) + 2'-deoxyuridine | intracellular | 3.5.4.14, 3.5.4.5 | - | -
5,10-Methylenetetrahydrofolate:dUMP C-methyltransferase | (6R)-5,10-methylenetetrahydrofolate + dUMP <=> dTMP + dihydrofolate(2-) | intracellular | 2.1.1.45 | Lbuc_1049 or MetaCyc_GJNY_1097_MONOMER | -
ATP:dTMP phosphotransferase | dTDP + ADP <=> dTMP + ATP | intracellular | 2.7.4.12, 2.7.4.9 | Lbuc_1372 or MetaCyc_GJNY_1427_MONOMER | -
ATP:thymidine 5'-phosphotransferase | H(+) + dTMP + ADP <=> ATP + thymidine | intracellular | 2.7.1.21 | Lbuc_0854 or MetaCyc_GJNY_902_MONOMER | -
Cytidine ribohydrolase | H2O + cytidine <=> beta-D-ribose + cytosine | intracellular | 3.2.2.1, 3.2.2.3, 3.2.2.8 | Lbuc_1674 | -
(S)-dihydroorotate:fumarate oxidoreductase | orotate + succinate(2-) <=> (S)-dihydroorotate + fumarate(2-) | intracellular | 1.3.98.1 | Lbuc_0385 or MetaCyc_GJNY_388_MONOMER | -
(S)-dihydroorotate amidohydrolase | H2O + (S)-dihydroorotate <=> H(+) + N-carbamoyl-L-aspartate(2-) | intracellular | 3.5.2.3 | Lbuc_0272 or MetaCyc_GJNY_275_MONOMER | -
(S)-dihydroorotate:quinone oxidoreductase | orotate + a quinol <=> a quinone + (S)-dihydroorotate | intracellular | 1.3.5.2 | Lbuc_0385 | -
(S)-dihydroorotate:NAD+ oxidoreductase | H(+) + NADH(2-) + orotate <=> (S)-dihydroorotate + NAD(+) | intracellular | 1.3.1.14, 1.3.3.2, 1.3.99.11 | Lbuc_0385 | -
2',3'-Cyclic UMP 3'-nucleotidohydrolase | H2O + 2',3'-cyclic UMP <=> H(+) + 3'-UMP | intracellular | 3.1.4.16 | Lbuc_0479 | -
2',3'-Cyclic CMP 3'-nucleotidohydrolase | H2O + 2',3'-cyclic CMP <=> H(+) + 3'-CMP | intracellular | 3.1.4.16 | Lbuc_0479 | -
ATP:CMP phosphotransferase | CDP + ADP <=> ATP + CMP | intracellular | 2.7.4.14, 2.7.4.25, 2.7.4.3 | Lbuc_1041 or MetaCyc_GJNY_1089_MONOMER | -
ATP:CDP phosphotransferase | H(+) + CDP + ATP <=> CTP(3-) + ADP | intracellular | 2.7.4.3, 2.7.4.6 | - | -
CTP phosphohydrolase | H2O + CTP(3-) <=> H(+) + CDP + phosphate | intracellular | 3.1.3.2, 3.1.3.8, 3.1.4.16, 3.1.4.37, 3.6.1.15, 3.6.1.28, 3.6.1.3, 3.6.1.5, 3.6.1.6, 3.6.1.9, 3.6.3.44, 3.6.4.1, 3.6.4.12, 3.6.4.13, 3.6.4.2, 3.6.4.8, 3.6.4.9 | - | -

Genes: Lbuc_1380, Lbuc_1381, MetaCyc_GJNY_1437_MONOMER, Lbuc_0974, Lbuc_1041, MetaCyc_GJNY_1089_MONOMER, MetaCyc_GJNY_1022_MONOMER, Lbuc_0269, Lbuc_0270, Lbuc_1086, Lbuc_1087, MetaCyc_GJNY_273_MONOMER, MetaCyc_GJNY_1135_MONOMER, MetaCyc_GJNY_1136_MONOMER, Lbuc_0271, MetaCyc_GJNY_274_MONOMER, Lbuc_0272, MetaCyc_GJNY_275_MONOMER, Lbuc_0385, MetaCyc_GJNY_388_MONOMER, Lbuc_0384, MetaCyc_GJNY_387_MONOMER, Lbuc_1139, Lbuc_1588, Lbuc_1702, Lbuc_1734, Lbuc_1735, Lbuc_1587, MetaCyc_GJNY_1650_MONOMER, Lbuc_0859, Lbuc_1085, MetaCyc_GJNY_907_MONOMER, MetaCyc_GJNY_1134_MONOMER, Lbuc_1175, MetaCyc_GJNY_1225_MONOMER, Lbuc_2038, MetaCyc_GJNY_2115_MONOMER, Lbuc_1674, Lbuc_0488, Lbuc_1331, MetaCyc_GJNY_1386_MONOMER, Lbuc_2266, MetaCyc_GJNY_1436_MONOMER, Lbuc_0002, Lbuc_0751, Lbuc_0981, Lbuc_1029, Lbuc_1217, Lbuc_1304, Lbuc_1370, Lbuc_1376, Lbuc_0749, Lbuc_1477, Lbuc_0936, MetaCyc_GJNY_1205_MONOMER, MetaCyc_GJNY_1533_MONOMER, Lbuc_1372, Lbuc_0854, MetaCyc_GJNY_902_MONOMER, Lbuc_1676, MetaCyc_GJNY_1742_MONOMER, Lbuc_1049, MetaCyc_GJNY_1097_MONOMER, MetaCyc_GJNY_1427_MONOMER, Lbuc_0383, MetaCyc_GJNY_386_MONOMER, Lbuc_0479

Subsystem: Pyrimidine metabolism